Organism: Rattus norvegicus
Category: Metabolic

Description:
A triglyceride (TG, triacylglycerol, TAG, or triacylglyceride) is an ester derived from glycerol and three fatty acids. Triglycerides are the main constituents of body fat in humans and other animals, as well as vegetable fat. They are also present in the blood to enable the bidirectional transference of adipose fat and blood glucose from the liver, and are a major component of human skin oils (Wikipedia). De novo biosynthesis of triglycerides is also known as the phosphatidic acid pathway, and it is mainly associated with the liver and adipose tissue. All membrane-localized enzymes are coloured dark green in the image. First, dihydroxyacetone phosphate (or glycerone phosphate) from glycolysis is used by the cytosolic enzyme glycerol-3-phosphate dehydrogenase [NAD(+)] to synthesize sn-glycerol 3-phosphate. Second, the mitochondrial outer membrane enzyme glycerol-3-phosphate acyltransferase esterifies an acyl-group to the sn-1 position of sn-glycerol 3-phosphate to form 1-acyl-sn-glycerol 3-phosphate (lysophosphatidic acid or LPA). The next three steps are localized to the endoplasmic reticulum membrane. The enzyme 1-acyl-sn-glycerol-3-phosphate acyltransferase converts LPA into phosphatidic acid (1,2-diacyl-sn-glycerol 3-phosphate) by esterifying an acyl-group to the sn-2 position of the glycerol backbone. Next, magnesium-dependent phosphatidate phosphatase catalyzes the conversion of phosphatidic acid into diacylglycerol. Last, the enzyme diacylglycerol O-acyltransferase synthesizes triacylglycerol from diacylglycerol and a fatty acyl-CoA.

Reactions and transport:
1. NADH + Dihydroxyacetone phosphate + Hydrogen Ion => NAD + Glycerol 3-phosphate; enzyme: Glycerol-3-phosphate dehydrogenase [NAD(+)], cytoplasmic (Gpd1l)
2. Oleoyl-CoA + Glycerol 3-phosphate => Coenzyme A + LPA(18:1(9Z)/0:0); enzyme: Glycerol-3-phosphate acyltransferase 2, mitochondrial (Gpat2)
3. Transport: LPA(18:1(9Z)/0:0) [Mitochondrial Outer Membrane] => LPA(18:1(9Z)/0:0) [Endoplasmic Reticulum Membrane]
4. LPA(18:1(9Z)/0:0) + alpha-Linolenoyl-CoA => Coenzyme A + PA(18:1(9Z)/18:3(9Z,12Z,15Z)); enzyme: 1-acylglycerol-3-phosphate O-acyltransferase 1
5. Water + PA(18:1(9Z)/18:3(9Z,12Z,15Z)) => DG(18:1(9Z)/18:3(9Z,12Z,15Z)/0:0) + Phosphate; enzyme: Lipin 2
6. Clupanodonoyl-CoA + DG(18:1(9Z)/18:3(9Z,12Z,15Z)/0:0) => Coenzyme A + TG(18:1(9Z)/18:3(9Z,12Z,15Z)/22:5(7Z,10Z,13Z,16Z,19Z)); enzyme: Diacylglycerol O-acyltransferase (Dgat1)

Linked pathways:
Glycolysis via Dihydroxyacetone phosphate

Proteins:
Glycerol-3-phosphate dehydrogenase [NAD(+)] (Gpd1l, D3ZAP9); Glycerol-3-phosphate acyltransferase 2, mitochondrial (Gpat2, D3ZI76); 1-acylglycerol-3-phosphate O-acyltransferase 1; Lipin 2; Diacylglycerol O-acyltransferase 1 (Dgat1, Q9ERM3)

Metabolites:
Clupanodonoyl-CoA; Coenzyme A; DG(18:1(9Z)/18:3(9Z,12Z,15Z)/0:0); Dihydroxyacetone phosphate; Glycerol 3-phosphate; Hydrogen Ion; LPA(18:1(9Z)/0:0); NAD; NADH; Oleoyl-CoA; PA(18:1(9Z)/18:3(9Z,12Z,15Z)); Phosphate; TG(18:1(9Z)/18:3(9Z,12Z,15Z)/22:5(7Z,10Z,13Z,16Z,19Z)); Water; alpha-Linolenoyl-CoA

Pathway: De Novo Triacylglycerol Biosynthesis TG(18:1(9Z)/18:3(9Z,12Z,15Z)/22:5(7Z,10Z,13Z,16Z,19Z)) (SMP0090476, PW091496)